SRR9222442.asm1 (Gibbons-Lab/2021_microbiome_course_data): Alternate Carbon and Nitrogen source, Dipeptide Metabolism
Organism: an organism or community that the file does not name
15 reactions and 3 genes.
The model file names no subsystems; reactions are grouped by the subsystem or pathway that their identifiers have in BiGG, VMH, KEGG or MetaCyc, so a group may be only a fragment of its pathway.

1. 1 Pyrroline 2 carboxylate cyclation
   5-Amino-2-oxopentanoate <=> 1-Pyrroline-2-carboxylate + H2O + H+  (cytosol)
   Genes: none (spontaneous)

2. Aminopeptidase  Ala His
   L alaninylhistidine + H2O => L-Alanine + L-Histidine  (cytosol)
   Genes: k141_681_350 or k141_85_7

3. Aminopeptidase  Ala Leu
   L alaninylleucine + H2O => L-Alanine + L-Leucine  (cytosol)
   Genes: k141_681_350 or k141_85_7

4. Hydrolysis of Leucylleucine in the small intestine for cellular uptake, EC 3.4.13
   H2O + Leucylleucine <=> 2 L-Leucine  (cytosol)
   Genes: k141_681_350 or k141_85_7

5. Aminopeptidase  Ala Thr
   L alaninylthreonine + H2O => L-Alanine + L-Threonine  (cytosol)
   Genes: k141_681_350 or k141_85_7

6. Aminopeptidase  Ala Trp
   L alaninyltryptophan + H2O => L-Alanine + L-Tryptophan  (cytosol)
   Genes: k141_681_350 or k141_85_7

7. Aminopeptidase  Gly Gln
   L glycinylglutamine + H2O => L-Glutamine + Glycine  (cytosol)
   Genes: k141_681_350 or k141_85_7

8. Aminopeptidase  Gly Glu
   L glycinylglutamate + H2O => L-Glutamate + Glycine  (cytosol)
   Genes: k141_681_350 or k141_85_7

9. Aminopeptidase  Gly Met
   L Glycinylmethionine + H2O => Glycine + L-Methionine  (cytosol)
   Genes: k141_681_350 or k141_85_7

10. Aminopeptidase  Gly Ser
   L glycinylserine + H2O => Glycine + L-Serine  (cytosol)
   Genes: k141_681_350 or k141_85_7

11. Aminopeptidase  His Gly
   H2O + L histidinylglycine => Glycine + L-Histidine  (cytosol)
   Genes: k141_681_350 or k141_85_7

12. Aminopeptidase  His His
   H2O + L histidinylhistidine => 2 L-Histidine  (cytosol)
   Genes: k141_681_350 or k141_85_7

13. Beta Alaninamide amidohydrolase
   Beta Alaninamide + H2O => Beta-Alanine + Ammonium  (cytosol)
   Genes: k141_111_148

14. Hydrolysis of glycylycine for uptake
   Glycylglycine + H2O => 2 Glycine  (cytosol)
   Genes: k141_681_350 or k141_85_7

15. Hydrolysis of glycylphenylalanine, EC 3.4.11.2
   Glycylphenylalanine + H2O => Glycine + L-Phenylalanine  (cytosol)
   Genes: k141_681_350 or k141_85_7

Genes: k141_681_350, k141_85_7, k141_111_148